Chlorocyclohexane and chlorobenzene degradation in Epilithonimonas hominis
Subsystem of 420404.10 (emmamglass/ProbioticsAndWomensHealth), a genome-scale metabolic model of Epilithonimonas hominis. It holds 5 reactions and 5 genes.
The model file names no subsystems; reactions are grouped by the subsystem or pathway that their identifiers have in BiGG, VMH, KEGG or MetaCyc, so a group may be only a fragment of its pathway.
The model names genes by KEGG entries, such as thc:TCCBUS3UF1_17280. These are probably homologs, not this organism's own genes.

- trans-4-Carboxymethylenebut-2-en-4-olide + H2O <=> Maleylacetate + H+ in the cytosol. 4-carboxymethylenebut-2-en-4-olide lactonohydrolase (EC 3.1.1.45), encoded by thc:TCCBUS3UF1_17280 or nfn:NFRAN_0591 or llu:AKJ09_01258 or cyj:Cyan7822_5440 or mtai:Mtai_v1c03880.
- 4-Carboxymethylenebut-2-en-4-olide + H2O <=> H+ + Maleylacetate in the cytosol. 4-Carboxymethylenebut-2-en-4-olide lactonohydrolase (EC 3.1.1.45), encoded by thc:TCCBUS3UF1_17280 or nfn:NFRAN_0591 or llu:AKJ09_01258 or cyj:Cyan7822_5440 or mtai:Mtai_v1c03880.
- 2,5-Dichloro-carboxymethylenebut-2-en-4-olide + H2O => 2,5-Dichloro-4-oxohex-2-enedioate + H+ in the cytosol. 4-carboxymethylenebut-2-en-4-olide lactonohydrolase (EC 3.1.1.45), encoded by thc:TCCBUS3UF1_17280 or nfn:NFRAN_0591 or llu:AKJ09_01258 or cyj:Cyan7822_5440 or mtai:Mtai_v1c03880.
- 2,3,5-Trichlorodienelactone + H2O => 2,3,5-Trichloromaleylacetate + H+ in the cytosol. 2,3,5-trichlorodienelactone lactonohydrolase (EC 3.1.1.45), encoded by thc:TCCBUS3UF1_17280 or nfn:NFRAN_0591 or llu:AKJ09_01258 or cyj:Cyan7822_5440 or mtai:Mtai_v1c03880.
- Protoanemonin + H2O <=> cis-Acetylacrylate + H+ in the cytosol. Protoanemonin lactonohydrolase (EC 3.1.1.45), encoded by thc:TCCBUS3UF1_17280 or nfn:NFRAN_0591 or llu:AKJ09_01258 or cyj:Cyan7822_5440 or mtai:Mtai_v1c03880.

Genes: thc:TCCBUS3UF1_17280, nfn:NFRAN_0591, llu:AKJ09_01258, cyj:Cyan7822_5440, mtai:Mtai_v1c03880